Methane metabolism in Segniliparus rotundus DSM 44985
Subsystem of 640132.3 (emmamglass/ProbioticsAndWomensHealth), a genome-scale metabolic model of Segniliparus rotundus DSM 44985. It holds 14 reactions and 18 genes.
The model file names no subsystems; reactions are grouped by the subsystem or pathway that their identifiers have in BiGG, VMH, KEGG or MetaCyc, so a group may be only a fragment of its pathway.
The model names genes by KEGG entries, such as srt:Srot_2593. These are probably homologs, not this organism's own genes.

1. 5,10-methylenetetrahydromethanopterin:glycine hydroxymethyltransferase (rxn15964_c), EC 2.1.2.-, 2.1.2.1
   H4MPT + L-Serine <-> 5,10-Methylenetetrahydromethanopterin + H2O + Glycine  (cytosol)
   Genes: srt:Srot_2593 or aji:C0Z10_10315

2. 5,10-Methylenetetrahydromethanopterin:coenzyme-F420 oxidoreductase (rxn03085_c), EC 1.5.98.2, 1.5.99.11
   Reduced coenzyme F420 + 5,10-Methylenetetrahydromethanopterin <-> Coenzyme F420 + 5-Methyl-H4MPT + H+  (cytosol)
   Genes: mjh:JH146_0139 or mvn:Mevan_1073 or mig:Metig_1293 or actw:F7P10_02275 or mdx:BTO20_23080

3. GTP:2-phospho-L-lactate guanylyltransferase (rxn16234_c), EC 2.7.7.68
   (2S)-2-(phosphonatooxy)propanoate + GTP <-> PPi + lactyl-(2)-diphospho-(5')-guanosine  (cytosol)
   Genes: srt:Srot_0988

4. (2S)-Lactyl-2-Diphospho-5'-Guanosine:7,8-Didemethyl-8-Hydroxy-5-Deazariboflavin Lactylphosphotransferase (rxn16235_c), EC 2.7.8.28
   7,8-didemethyl-8-hydroxy-5-deazariboflavin + lactyl-(2)-diphospho-(5')-guanosine -> 10-[(2S,3S,4R)-5-{[(1S)-1-carboxylatoethyl phosphonato]oxy}-2,3,4-trihydroxypentyl]-8-hydroxy- 2,4-dioxo-2H,3H,4H,10H-pyrimido[4,5-b]quinolin-3-ide + H+ + GMP  (cytosol)
   Genes: srt:Srot_2670

5. L-glutamate:coenzyme F420-0 ligase (GDP-forming) (rxn16236_c), EC 6.3.2.31
   L-Glutamate + GTP + 10-[(2S,3S,4R)-5-{[(1S)-1-carboxylatoethyl phosphonato]oxy}-2,3,4-trihydroxypentyl]-8-hydroxy- 2,4-dioxo-2H,3H,4H,10H-pyrimido[4,5-b]quinolin-3-ide -> Coenzyme F420-1 + Phosphate + GDP + H+  (cytosol)
   Genes: srt:Srot_2671

6. L-glutamate:coenzyme F420-1 ligase (GDP-forming) (rxn16237_c), EC 6.3.2.34
   Coenzyme F420-1 + L-Glutamate + GTP -> Phosphate + GDP + H+ + Coenzyme F420  (cytosol)
   Genes: srt:Srot_2671

7. (2R)-O-phospho-3-sulfolactate sulfo-lyase (rxn07307_c), EC 4.4.1.19
   (2R)-Phosphosulfolactate <-> Phosphoenolpyruvate + Sulfite  (cytosol)
   Genes: metf:CFE53_04670

8. Fructose-Bisphosphate Aldolase, Putative (rxn31335_c), EC 4.1.2.13
   Glycerone-phosphate + Glyceraldehyde3-phosphate <-> D-fructose-1,6-bisphosphate  (cytosol)
   Genes: srt:Srot_1615

9. Phosphofructokinase (rxn34257_c), EC 2.7.1.11
   ATP + D-fructose-6-phosphate <-> D-fructose-1,6-bisphosphate + ADP + H+  (cytosol)
   Genes: srt:Srot_1137

10. Fructose-1,6-Bisphosphatase, Putative / D-Fructose-1,6-Bisphosphate 1-Phosphohydrolase, Putative / Fbpase, Putative (rxn31218_c), EC 3.1.3.11
   H2O + D-fructose-1,6-bisphosphate <-> Phosphate + D-fructose-6-phosphate  (cytosol)
   Genes: srt:Srot_1082

11. Coenzyme B:coenzyme M:methanophenazine oxidoreductase (rxn03126_c), EC 1.8.98.1
   CoM-S-S-CoB + Dihydromethanophenazine <-> HTP + Methanophenazine + CoM  (cytosol)
   Genes: phe:Phep_0746

12. S-FORMYLGLUTATHIONE-HYDROLASE-RXN (rxn38706_c), EC 3.1.2.12
   S-Formylglutathione + H2O <-> GSH + Formate + H+  (cytosol)
   Genes: mthd:A3224_16130

13. rxn07849 (rxn07849_c), EC 1.2.99.5
   Formylmethanofuran + H2O <-> Methanofuran + Formate  (cytosol)
   Genes: mhi:Mhar_0798

14. 4-hydroxyphenylpyruvate:5-amino-6-(D-ribitylamino)uracil 4-hydroxybenzyltransferase (rxn16233_c), EC 2.5.1.77
   H2O + 2 S-Adenosyl-L-methionine + p-hydroxyphenylpyruvate + 4--1-D-Ribitylamino-5-aminouracil -> Oxalate + 2 5'-Deoxyadenosine + NH3 + 2 L-Methionine + 3 H+ + 7,8-didemethyl-8-hydroxy-5-deazariboflavin  (cytosol)
   Genes: rha:RHA1_ro05944

Genes: srt:Srot_2670, srt:Srot_2593, aji:C0Z10_10315, srt:Srot_0988, mjh:JH146_0139, mvn:Mevan_1073, mig:Metig_1293, actw:F7P10_02275, mdx:BTO20_23080, srt:Srot_1137, metf:CFE53_04670, srt:Srot_1615, phe:Phep_0746, mthd:A3224_16130, mhi:Mhar_0798, rha:RHA1_ro05944, srt:Srot_1082, srt:Srot_2671